Pathway: Vitamin B6 metabolism - Agrococcus sp. SCSIO52902
KEGG pathway agri00750
Organism: Agrococcus sp. SCSIO52902
The steps and any description are KEGG's general ones. This genome's genes are matched to them by orthology.
Only part of this genome's gene assignments is listed here.
Class: Metabolism > Metabolism of cofactors and vitamins

[Reactions]
- D-Ribose 5-phosphate + D-Glyceraldehyde 3-phosphate + L-Glutamine => Pyridoxal phosphate. D-Ribose 5-phosphate + D-Glyceraldehyde 3-phosphate + L-Glutamine <=> Pyridoxal phosphate + L-Glutamate + 3 H2O + Orthophosphate (R10089, EC 4.3.3.6). Catalysed by pyridoxal 5'-phosphate synthase pdxS subunit: pdxS (MU522_11585).
